Vitamin B12 metabolism in Escherichia coli EC4448
Subsystem of AGORA2 Escherichia coli EC4448, a genome-scale metabolic model of Escherichia coli EC4448, version 2.01. It holds 21 reactions and 16 genes.

reaction | equation | compartment | EC | gene rule | PMID
ADCOBASr: adenosylcobinamide amidohydrolase | adenosyl-cobyric acid + 1-Aminopropan-2-ol ⇌ Adenosyl cobinamide + H2O | cytosol | 3.5.1.90 | WP_001322278.1 | -
ADOCBIK: Adenosyl cobinamide kinase | Adenosyl cobinamide + ATP → Adenosyl cobinamide phosphate + ADP + H+ | cytosol | 2.7.1.156 | ECEC4448_RS14480 or (WP_000951872.1 or ECEC4448_RS01065) | -
ACBIPGT: Adenosyl cobinamide phosphate guanyltransferase | Adenosyl cobinamide phosphate + GTP + H+ → Adenosine-GDP-cobinamide + Diphosphate | cytosol | 2.7.1.156 | 1005534.3.2604_35.peg | -
ADOCBLS: Adenosylcobalamin 5-phosphate synthase | Adenosine-GDP-cobinamide + N1-(alpha-D-ribosyl)-5,6-dimethylbenzimidazole → Adenosylcobalamin + GMP + H+ | cytosol | 3.1.3.73 | 1005534.3.2603_37.peg | -
CBLAT: cob(I)alamin adenosyltransferase | ATP + Cob(I)alamin + H+ ⇌ Adenosylcobalamin + triphosphate(5-) | cytosol | 2.5.1.17 | - | -
CBIAT: Cobinamide adenyltransferase | ATP + Cobinamide + H+ ⇌ Adenosyl cobinamide + triphosphate(5-) | cytosol | 2.5.1.17 | ECEC4448_RS10305 or ECEC4448_RS04760 | -
ADOCBIK2: Adenosyl cobinamide kinase (GTP) | Adenosyl cobinamide + GTP → Adenosyl cobinamide phosphate + GDP + H+ | cytosol | 2.7.1.156 | ECEC4448_RS14480 or (ECEC4448_RS01065 or WP_000951872.1) | -
ADCPS1: adenosylcobinamide-phosphate synthase | adenosyl-cobyric acid + 1-Aminopropan-2-ol + ATP → Adenosyl cobinamide + ADP + H+ + phosphate | cytosol | 6.3.1.10 | 1005534.3.1541.peg | -
ADCPS2: adenosylcobinamide-phosphate synthase | adenosyl-cobyric acid + D-1-Aminopropan-2-ol O-phosphate + ATP → Adenosyl cobinamide phosphate + ADP + H+ + phosphate | cytosol | 6.3.1.10 | 1005534.3.1541.peg | -
CPC4MT: precorrin-4 C11-methyltransferase | S-Adenosyl-L-methionine + cobalt-precorrin 4 → S-Adenosyl-L-homocysteine + cobalt-precorrin 5 + H+ | cytosol | 2.1.1.133 | - | -
P1CM: S adenosyl L methionine precorrin 1 C methyltransferase | S-Adenosyl-L-methionine + Precorrin 1 ⇌ S-Adenosyl-L-homocysteine + dihydrosirohydrochlorin | cytosol | - | ECEC4448_RS22845 | -
UPP3MT3: S adenosyl L methionine uroporphyrinogen III C methyltransferase | S-Adenosyl-L-methionine + Uroporphyrinogen III ⇌ S-Adenosyl-L-homocysteine + H+ + Precorrin 1 | cytosol | - | ECEC4448_RS22845 | -
SHCHD2: sirohydrochlorin dehydrogenase (NAD) | dihydrosirohydrochlorin + NAD+ → H+ + NADH + sirohydrochlorin | cytosol | 1.3.1.76, 2.1.1.107 | 1005534.3.4184_1.peg or 1005534.3.4184_1.peg | -
SHCHF: sirohydrochlorin ferrochelatase | Fe2+ + sirohydrochlorin → 3 H+ + Siroheme | cytosol | 2.1.1.107, 1.3.1.76, 4.99.1.4 | ECEC4448_RS22845 | -
CPC5MT: precorrin-5 C1-methyltransferase | S-Adenosyl-L-methionine + cobalt-precorrin 5 + H2O → Acetaldehyde + S-Adenosyl-L-homocysteine + cobalt-precorrin 6 + H+ | cytosol | 2.1.1.- | - | -
CPPPGO2: Oxygen Independent coproporphyrinogen-III oxidase | 2 S-Adenosyl-L-methionine + Coproporphyrinogen III → 2 CO2 + 2 5-Deoxyadenosine + 2 L-methionine + Protoporphyrinogen IX | cytosol | 1.3.99.22 | ECEC4448_RS25890 | -
PPPGO3: protoporphyrinogen oxidase (anaerobic) | 3 Fumarate + Protoporphyrinogen IX → Protoporphyrin + 3 Succinate | cytosol | 1.3.3.4 | ECEC4448_RS25830 | -
CYRDAR: cob(II)yrinic acid a,c-diamide reductase | 2 Cob(II)yrinate a,c diamide + NADH → 2 Cob(I)yrinate a,c diamide + H+ + NAD+ | cytosol | 1.16.8.1 | - | -
CYRDAAT: cob(I)yrinic acid a,c-diamide adenosyltransferase | ATP + Cob(I)yrinate a,c diamide + H+ → Adenosyl cobyrinate diamide + triphosphate(5-) | cytosol | 2.5.1.17 | 1005534.3.1843_31.peg or 1005534.3.906_31.peg | -
LTHRK: L threonine kinase | ATP + L-threonine → ADP + H+ + L-Threonine O-3-phosphate | cytosol | 2.7.1.177 | - | -
RZ5PP: alpha-ribazole 5-phosphate phosphatase | N1-(5-Phospho-alpha-D-ribosyl)-5,6-dimethylbenzimidazole + H2O → phosphate + N1-(alpha-D-ribosyl)-5,6-dimethylbenzimidazole | cytosol | 3.1.3.- | ECEC4448_RS04320 | -

Genes: 1005534.3.2604_35.peg, WP_001322278.1, 1005534.3.1541.peg, ECEC4448_RS14480, WP_000951872.1, ECEC4448_RS01065, 1005534.3.2603_37.peg, ECEC4448_RS10305, ECEC4448_RS04760, ECEC4448_RS25890, 1005534.3.1843_31.peg, 1005534.3.906_31.peg, ECEC4448_RS22845, ECEC4448_RS25830, ECEC4448_RS04320, 1005534.3.4184_1.peg